workspaceTestingODEs (franciscozorrilla/Chalmers-iGEM2018): Glycerolipid Metabolism
Organism: an organism or community that the file does not name
3 reactions.

- sn-Glycero-3-phosphocholine + H2O => Choline + Glycerol 3-phosphate in the c_ere. Glycerophosphodiester phosphodiesterase (Glycerophosphocholine), no gene assigned.
- CTP + Glycerol 3-phosphate => CDPglycerol + Diphosphate in the c_ere. glycerol-3-phosphate cytidylyltransferase (EC 2.7.7.15), no gene assigned.
- ADP + Glycerol 3-phosphate => ATP + Glycerol in the c_ere. glycerol kinase (reversible) (EC 2.7.1.30), no gene assigned.